One subsystem of akk_GCF_018847015.1 (Zhangjyfree/fast-mic-manuscript), a genome-scale metabolic model of an organism or community that the file does not name: 7 reactions and 6 genes.

reaction | equation | compartment | EC | gene rule | PMID
meso-2,6-diaminoheptanedioate carboxy-lyase (L-lysine-forming) | H+ + meso-2,6-Diaminopimelate => CO2 + L-Lysine | cytosol | 4.1.1.20 | NZ_CP072018_1_853 | -
ATP:L-aspartate 4-phosphotransferase | ATP + L-Aspartate <=> ADP + 4-Phospho-L-aspartate | cytosol | 2.7.2.4 | NZ_CP072018_1_2313 | -
L-Aspartate-4-semialdehyde:NADP+ oxidoreductase (phosphorylating) | Phosphate + NADP + L-Aspartate4-semialdehyde <=> H+ + NADPH + 4-Phospho-L-aspartate | cytosol | 1.2.1.11 | NZ_CP072018_1_488 | -
L-Aspartate-4-semialdehyde hydro-lyase (adding pyruvate and cyclizing) | Pyruvate + L-Aspartate4-semialdehyde => H2O + H+ + (2S,4S)-4-Hydroxy-2,3,4,5-tetrahydrodipicolinate | cytosol | 4.3.3.7 | NZ_CP072018_1_1661 | -
2,3,4,5-Tetrahydrodipicolinate:NAD+ oxidoreductase | H+ + NADH + (2S,4S)-4-Hydroxy-2,3,4,5-tetrahydrodipicolinate => H2O + NAD + tetrahydrodipicolinate | cytosol | 1.17.1.8 | NZ_CP072018_1_1662 | -
2,3,4,5-Tetrahydrodipicolinate:NADP+ oxidoreductase | H+ + NADPH + (2S,4S)-4-Hydroxy-2,3,4,5-tetrahydrodipicolinate => H2O + NADP + tetrahydrodipicolinate | cytosol | 1.17.1.8 | NZ_CP072018_1_1662 | -
N6-Acetyl-LL-2,6-diaminoheptanedioate amidohydrolase | H2O + N-acetyl-LL-2,6-diaminopimelate => Acetate + LL-2,6-Diaminopimelate | cytosol | 3.5.1.47 | NZ_CP072018_1_789 | -

Subsystem: L-lysine biosynthesis II